Starch and sucrose metabolism in Bacteroides oleiciplenus YIT 12058
Subsystem of AGORA 1.03 Bacteroides oleiciplenus YIT 12058, a genome-scale metabolic model of Bacteroides oleiciplenus YIT 12058. It holds 17 reactions and 58 genes.

reaction | equation | compartment | EC | gene rule | PMID
BGLA: 1,4-beta-D-Glucan glucohydrolase | cellobiose + Water → 2 D-glucose | cytosol | 3.2.1.21, 3.2.1.74 | (g.27474.CDS.2761 or g.27474.CDS.2144 or g.27474.CDS.1202 or g.27474.CDS.4248 or g.27474.CDS.1228 or g.27474.CDS.4513 or g.27474.CDS.2757 or g.27474.CDS.2559 or g.27474.CDS.4578 or g.27474.CDS.2157 or g.27474.CDS.3229 or g.27474.CDS.2839 or g.27474.CDS.2918 or g.27474.CDS.2937 or g.27474.CDS.2449 or g.27474.CDS.2817 or g.27474.CDS.1298) or (g.27474.CDS.2673 or g.27474.CDS.2496 or g.27474.CDS.5444 or g.27474.CDS.4946 or g.27474.CDS.2868) | -
MADGBG: beta-glucosidase (methyl-alpha-D-glucoside) | Water + alpha-Methyl-D-glucoside ⇌ D-glucose + methanol | cytosol | - | g.27474.CDS.1298 or g.27474.CDS.2817 or g.27474.CDS.2449 or g.27474.CDS.2937 or g.27474.CDS.2918 or g.27474.CDS.3229 or g.27474.CDS.2839 or g.27474.CDS.2157 or g.27474.CDS.4578 or g.27474.CDS.2757 or g.27474.CDS.2559 or g.27474.CDS.4513 or g.27474.CDS.1228 or g.27474.CDS.4248 or g.27474.CDS.1202 or g.27474.CDS.2761 or g.27474.CDS.2144 | -
MBDGBG: beta-glucosidase | Water + beta-Methylglucoside ⇌ D-glucose + methanol | cytosol | - | g.27474.CDS.2449 or g.27474.CDS.2937 or g.27474.CDS.1298 or g.27474.CDS.2817 or g.27474.CDS.2157 or g.27474.CDS.2918 or g.27474.CDS.2839 or g.27474.CDS.3229 or g.27474.CDS.2559 or g.27474.CDS.2757 or g.27474.CDS.4513 or g.27474.CDS.4578 or g.27474.CDS.1202 or g.27474.CDS.2144 or g.27474.CDS.2761 or g.27474.CDS.1228 or g.27474.CDS.4248 | -
MLTP4: Maltose phosphorylase | Maltose + hydrogenphosphate ⇌ beta D-Glucose 1-phosphate + D-glucose | cytosol | - | (g.27474.CDS.738 or g.27474.CDS.4968) and (g.27474.CDS.738 or g.27474.CDS.4968) | -
TREGLUDR2: alpha,alpha-Trehalose:orthophosphate beta-D-glucosyltransferase | hydrogenphosphate + Trehalose ⇌ beta D-Glucose 1-phosphate + D-glucose | cytosol | - | (g.27474.CDS.4968 or g.27474.CDS.738) and (g.27474.CDS.4968 or g.27474.CDS.738) | -
BGLAr: 1,4-beta-D-Glucan glucohydrolase, reversible | cellobiose + Water ⇌ 2 beta D-glucose | cytosol | - | (g.27474.CDS.2918 or g.27474.CDS.2839 or g.27474.CDS.3229 or g.27474.CDS.2157 or g.27474.CDS.1298 or g.27474.CDS.2817 or g.27474.CDS.2449 or g.27474.CDS.2937 or g.27474.CDS.1228 or g.27474.CDS.4248 or g.27474.CDS.1202 or g.27474.CDS.2144 or g.27474.CDS.2761 or g.27474.CDS.4578 or g.27474.CDS.2559 or g.27474.CDS.2757 or g.27474.CDS.4513) or (g.27474.CDS.2400 or g.27474.CDS.2253 or g.27474.CDS.2174 or g.27474.CDS.5421 or g.27474.CDS.1091 or g.27474.CDS.2492) or (g.27474.CDS.2673 or g.27474.CDS.2496 or g.27474.CDS.5444 or g.27474.CDS.4946 or g.27474.CDS.2868) | -
FFSD: beta-fructofuranosidase | Water + Sucrose 6-phosphate → D-Fructose + D-Glucose 6-phosphate | cytosol | 3.2.1.26 | g.27474.CDS.5427 or g.27474.CDS.3944 | -
GLCP: glycogen phosphorylase | Glycogen + hydrogenphosphate → D-Glucose 1-phosphate | cytosol | - | g.27474.CDS.1436 or g.27474.CDS.4960 | -
G16BPS: 3 phospho D glyceroyl phosphate alpha D glucose 1 phosphate 6 phosphotransferase | 3-Phospho-D-glyceroyl phosphate + D-Glucose 1-phosphate ⇌ 3-Phospho-D-glycerate + Alpha-D-Glucose 1,6-bisphosphate | cytosol | - | g.27474.CDS.2663 or g.27474.CDS.3792 or g.27474.CDS.1591 | -
MTI: maltose trehalose isomerase | Trehalose ⇌ Maltose | cytosol | 5.4.99.16 | g.27474.CDS.3223 or g.27474.CDS.3041 | -
AMALT1: Amylomaltase (maltotriose) | Maltose + maltotriose → D-glucose + Maltotetraose | cytosol | 2.4.1.25 | g.27474.CDS.3466 | -
AMALT2: Amylomaltase (maltotetraose) | Maltose + Maltotetraose → D-glucose + maltopentaose | cytosol | 2.4.1.25 | g.27474.CDS.3466 | -
AMALT3: Amylomaltase (maltopentaose) | Maltose + maltopentaose → D-glucose + Maltohexaose | cytosol | 2.4.1.25 | g.27474.CDS.3466 | -
AMALT4: Amylomaltase (maltohexaose) | Maltose + Maltohexaose → D-glucose + maltoheptaose | cytosol | 2.4.1.25 | g.27474.CDS.3466 | -
MALT: Alpha-Glucosidase | Water + Maltose → 2 D-glucose | cytosol | 3.2.1.20 | (g.27474.CDS.2521 or g.27474.CDS.1697 or g.27474.CDS.3398 or g.27474.CDS.3375 or g.27474.CDS.1637) or (g.27474.CDS.2571 or g.27474.CDS.3925 or g.27474.CDS.2234 or g.27474.CDS.2787 or g.27474.CDS.5461 or g.27474.CDS.2209 or g.27474.CDS.1995 or g.27474.CDS.959) or (g.27474.CDS.2749 or g.27474.CDS.2764 or g.27474.CDS.2035) | -
MALTATr: maltose O-acetyltransferase | Acetyl-CoA + Maltose ⇌ Acetyl-maltose + Coenzyme A | cytosol | 2.3.1.79 | g.27474.CDS.2097 | -
TREH: Alpha, Alpha-Trehalase | Water + Trehalose → 2 D-glucose | cytosol | 3.2.1.28 | g.27474.CDS.3429 | -